One carbon pool by folate in Prochlorococcus marinus subsp. pastoris str. CCMP1986
Subsystem of Model Exported from COBRA Toolbox (segrelab/Prochlorococcus_Model), a genome-scale metabolic model of Prochlorococcus marinus subsp. pastoris str. CCMP1986. It holds 8 reactions and 4 genes.

1. 5-methyltetrahydrofolate:ferredoxin oxidoreductase
   2 H+ + 2 Reduced ferredoxin + 5_10-Methylenetetrahydrofolate <=> 2 Oxidized ferredoxin + 5-Methyltetrahydrofolate  (cytoplasm)
   Genes: COBRAProtein52

2. 5,10-methylenetetrahydrofolate:NADP+ oxidoreductase
   NADP+ + 5_10-Methylenetetrahydrofolate <=> NADPH + 5_10-Methenyltetrahydrofolate  (cytoplasm)
   Genes: COBRAProtein373

3. 5,10-Methenyltetrahydrofolate 5-hydrolase
   H2O + 5_10-Methenyltetrahydrofolate <=> H+ + 10-Formyltetrahydrofolate  (cytoplasm)
   Genes: COBRAProtein373

4. Formate:tetrahydrofolate ligase
   ATP + Formate + Tetrahydrofolate <=> ADP + Orthophosphate + 10-Formyltetrahydrofolate  (cytoplasm)
   Genes: COBRAProtein373 and COBRAProtein563

5. 10-Formyltetrahydrofolate:L-methionyl-tRNA N-formyltransferase
   10-Formyltetrahydrofolate + L-Methionyl-tRNA <=> H+ + Tetrahydrofolate + N-Formylmethionyl-tRNA  (cytoplasm)
   Genes: COBRAProtein307

6. 5,6,7,8-tetrahydrofolate:NADP+ oxidoreductase
   NADP+ + Tetrahydrofolate <=> NADPH + H+ + Dihydrofolate  (cytoplasm)

7. 5-methyltetrahydrofolate:NADP+ oxidoreductase
   NADPH + H+ + 5_10-Methylenetetrahydrofolate => NADP+ + 5-Methyltetrahydrofolate  (cytoplasm)
   Genes: COBRAProtein52

8. 5-methyltetrahydrofolate:NAD+ oxidoreductase
   NADH + H+ + 5_10-Methylenetetrahydrofolate => NAD+ + 5-Methyltetrahydrofolate  (cytoplasm)
   Genes: COBRAProtein52